Cardiolipin Biosynthesis CL(14:0/i-15:0/i-18:0/i-24:0) (SMP0203536)

Organism: Homo sapiens
Category: Metabolite Pathway / Metabolic

Summary
Cardiolipin (CL) is an important component of the inner mitochondrial membrane where it constitutes about 20% of the total lipid composition. It is essential for the optimal function of numerous enzymes that are involved in mitochondrial energy metabolism (Wikipedia). Cardiolipin biosynthesis occurs mainly in the mitochondria, but there also exists an alternative synthesis route for CDP-diacylglycerol that takes place in the endoplasmic reticulum. This second route may supplement this pathway. All membrane-localized enzymes are coloured dark green in the image. First, dihydroxyacetone phosphate (or glycerone phosphate) from glycolysis is used by the cytosolic enzyme glycerol-3-phosphate dehydrogenase [NAD(+)] to synthesize sn-glycerol 3-phosphate. Second, the mitochondrial outer membrane enzyme glycerol-3-phosphate acyltransferase esterifies an acyl-group to the sn-1 position of sn-glycerol 3-phosphate to form 1-acyl-sn-glycerol 3-phosphate (lysophosphatidic acid or LPA). Third, the enzyme 1-acyl-sn-glycerol-3-phosphate acyltransferase converts LPA into phosphatidic acid (PA or 1,2-diacyl-sn-glycerol 3-phosphate) by esterifying an acyl-group to the sn-2 position of the glycerol backbone. PA is then transferred to the inner mitochondrial membrane to continue cardiolipin synthesis. Fourth, magnesium-dependent phosphatidate cytidylyltransferase catalyzes the conversion of PA into CDP-diacylglycerol. Fifth, CDP-diacylglycerol--glycerol-3-phosphate 3-phosphatidyltransferase synthesizes phosphatidylglycerophosphate (PGP). Sixth, phosphatidylglycerophosphatase and protein-tyrosine phosphatase dephosphorylates PGP to form phosphatidylglycerol (PG). Last, cardiolipin synthase catalyzes the synthesis of cardiolipin by transferring a phosphatidyl group from a second CDP-diacylglycerol to PG. It requires a divalent metal cation cofactor.

Proteins
Glycerol-3-phosphate dehydrogenase [NAD(+)], cytoplasmic (GPD1, P21695); 1-Acyl-sn-glycerol-3-phosphate acyltransferase epsilon (AGPAT5, Q9NUQ2); Phosphatidate cytidylyltransferase 2 (CDS2, O95674); CDP-diacylglycerol--glycerol-3-phosphate 3-phosphatidyltransferase, mitochondrial (PGS1, Q32NB8); Phosphatidylglycerophosphatase and protein-tyrosine phosphatase 1 (PTPMT1, Q8WUK0); Cardiolipin synthase (CRLS1, Q9UJA2); Glycerol-3-phosphate acyltransferase

Genes in the diagram
GPAM

Metabolites
CDP-DG(i-18:0/i-24:0); Coenzyme A; Cytidine monophosphate; Cytidine triphosphate; Dihydroxyacetone phosphate; Glycerol 3-phosphate; Hydrogen Ion; Isopentadecanoyl-CoA; LysoPA(14:0/0:0); NAD; NADH; PA(14:0/i-15:0); PG(16:0/16:0); Phosphate; Pyrophosphate; Tetradecanoyl-CoA ; Water

Reactions among these elements
1. Dihydroxyacetone phosphate + NADH => Glycerol 3-phosphate + NAD; catalysed by Glycerol-3-phosphate dehydrogenase [NAD(+)], cytoplasmic (GPD1)
2. Tetradecanoyl-CoA  + Glycerol 3-phosphate => Coenzyme A + LysoPA(14:0/0:0); catalysed by Glycerol-3-phosphate acyltransferase (GPAM), glycerol-3-phosphate acyltransferase

References
PMID 16678169, PMID 21173190, PMID 22409430, PMID 16460752, PMID 24549054, PMID 7772607, PMID 14702039, PMID 17974005